One subsystem of Gut microbiome atlas model msp_1981, a genome-scale metabolic model of Prevotella sp. UBA7263 & UBA7283 & RUG423 & RUG136 & RUG144 (metagenomic species pangenome msp_1981): 12 reactions.
The model file names no subsystems; reactions are grouped by the subsystem or pathway that their identifiers have in BiGG, VMH, KEGG or MetaCyc, so a group may be only a fragment of its pathway.

1. N6-Acetyl-LL-2,6-diaminoheptanedioate amidohydrolase, EC 3.5.1.47
   H2O + N-acetyl-LL-2,6-diaminopimelate -> Acetate + LL-2,6-Diaminopimelate  (cytosol)

2. LL-2,6-Diaminoheptanedioate 2-epimerase, EC 5.1.1.7
   LL-2,6-Diaminopimelate <-> meso-2,6-Diaminopimelate  (cytosol)

3. meso-2,6-Diaminoheptanedioate carboxy-lyase, EC 4.1.1.20
   H+ + meso-2,6-Diaminopimelate -> CO2 + L-Lysine  (cytosol)

4. meso-2,6-diaminoheptanedioate:NADP+ oxidoreductase (deaminating), EC 1.4.1.16
   H2O + NADP + meso-2,6-Diaminopimelate <-> NADPH + NH3 + H+ + L-2-Amino-6-oxopimelate  (cytosol)

5. UDP-N-acetylmuramoyl-L-alanyl-D-glutamate:meso-2,6-, EC 6.3.2.13
   ATP + meso-2,6-Diaminopimelate + UDP-N-acetylmuramoyl-L-alanyl-D-glutamate -> ADP + Phosphate + H+ + UDP-N-acetylmuramoyl-L-alanyl-D-gamma-glutamyl-meso-2-6-diaminopimelate  (cytosol)

6. UDP-N-acetylmuramoyl-L-alanyl-D-glutamyl-meso-2,6-, EC 6.3.2.10, 6.3.2.15
   ATP + Ala-Ala + UDP-N-acetylmuramoyl-L-alanyl-D-gamma-glutamyl-meso-2-6-diaminopimelate -> ADP + Phosphate + H+ + UDP-N-acetylmuramoyl-L-alanyl-D-glutamyl-6-carboxy-L-lysyl-D-alanyl- D-alanine  (cytosol)

7. LL-2,6-diaminoheptanedioate:2-oxoglutarate aminotransferase, EC 2.6.1.83
   2-Oxoglutarate + LL-2,6-Diaminopimelate -> H2O + L-Glutamate + H+ + tetrahydrodipicolinate  (cytosol)

8. Acetyl-L,L-diaminopimelate aminotransferase, EC 2.6.1.-
   2-Oxoglutarate + N-acetyl-LL-2,6-diaminopimelate <-> L-Glutamate + L-2-Acetamido-6-oxopimelate  (cytosol)

9. N-Succinyl-L-2,6-diaminoheptanedioate:2-ocoglytarate, EC 2.6.1.17
   2-Oxoglutarate + N-Succinyl-L-2,6-diaminopimelate <-> L-Glutamate + N-Succinyl-L-2-amino-6-oxopimelate  (cytosol)

10. Acetyl-CoA:L-2,3,4,5-tetrahydrodipicolinate N2-acetyltransferase, EC 2.3.1.89
   H2O + Acetyl-CoA + tetrahydrodipicolinate <-> CoA + L-2-Acetamido-6-oxopimelate  (cytosol)

11. 2,3,4,5-Tetrahydrodipicolinate:NAD+ oxidoreductase, EC 1.3.1.26
   NAD + tetrahydrodipicolinate <-> NADH + H+ + Dihydrodipicolinate  (cytosol)

12. 2,3,4,5-Tetrahydrodipicolinate:NADP+ oxidoreductase, EC 1.3.1.26
   NADP + tetrahydrodipicolinate <-> NADPH + H+ + Dihydrodipicolinate  (cytosol)

Subsystem: Lysine biosynthesis